Sphingolipid metabolism in Lactiplantibacillus plantarum
Subsystem of Lactobacillus plantarum strain FlyG8.1.1 (Tjmoutinho/Lactobacillus), a genome-scale metabolic model of Lactiplantibacillus plantarum. It holds 5 reactions and 4 genes.
The model file names no subsystems; reactions are grouped by the subsystem or pathway that their identifiers have in BiGG, VMH, KEGG or MetaCyc, so a group may be only a fragment of its pathway.

1. beta-D-Galactosyl-1,4-beta-D-glucosylceramide galactohydrolase (rxn11567_c), EC 3.2.1.23
   H2O + LacCer <-> Galactose + Glucocerebroside  (cytosol)
   Genes: 1590_._604_._peg_._2186

2. beta-D-Galactosyl-1,4-beta-D-glucosylceramide galactohydrolase (rxn02409_c), EC 3.2.1.23
   H2O + LacCer <-> beta D-Galactose + Glucocerebroside  (cytosol)
   Genes: 1590_._604_._peg_._2186

3. Sphingomyelin cholinephosphohydrolase (rxn01844_c), EC 3.1.4.12
   H2O + Sphingomyelin <-> H+ + Ceramide + Phosphocholine  (cytosol)
   Genes: 1590_._604_._peg_._2123

4. Acylneuraminyl hydrolase (rxn02821_c), EC 3.2.1.18
   Neu5Ac + Cerebroside <-> H2O + GM4  (cytosol)
   Genes: 1590_._604_._peg_._2931

5. CDPcholine:sphingosine cholinephosphotransferase (rxn01414_c), EC 2.7.8.10
   CDPcholine + Sphingoid <-> CMP + H+ + Sphingosyl-phosphocholine  (cytosol)
   Genes: 1590_._604_._peg_._66